Valine, leucine and isoleucine biosynthesis in Gemmiger sp. An50
Subsystem of 1965639.0 (lanl/friendlyNets), a genome-scale metabolic model of Gemmiger sp. An50. It holds 7 reactions and 5 genes.
The model file names no subsystems; reactions are grouped by the subsystem or pathway that their identifiers have in BiGG, VMH, KEGG or MetaCyc, so a group may be only a fragment of its pathway.

reaction | equation | compartment | EC | gene rule | PMID
acetyl-CoA:3-methyl-2-oxobutanoate C-acetyltransferase (thioester-hydrolysing, carboxymethyl-forming) | H2O + Acetyl-CoA + 3-Methyl-2-oxobutanoate -> 2-Isopropylmalate + CoA + H+ | cytosol | 2.3.3.13, 4.1.3.12 | WP_087182021.1 | -
2-Isopropylmalate hydro-lyase | 2-Isopropylmalate <-> H2O + 2-Isopropylmaleate | cytosol | 4.2.1.33 | WP_087182019.1 or (WP_087182019.1 and WP_087182020.1) or WP_087182020.1 | -
3-Isopropylmalate hydro-lyase | 3-Isopropylmalate <-> 2-Isopropylmaleate + H2O | cytosol | 4.2.1.33 | WP_087182019.1 or (WP_087182019.1 and WP_087182020.1) or WP_087182020.1 | -
3-Isopropylmalate:NAD+ oxidoreductase | NAD + 3-Isopropylmalate <-> 2-isopropyl-3-oxosuccinate + NADH + H+ | cytosol | 1.1.1.85 | WP_087182018.1 | -
2-Oxo-4-methyl-3-carboxypentanoate decarboxylation | H+ + 2-isopropyl-3-oxosuccinate -> CO2 + 4MOP | cytosol | - | - | -
(R)-2,3-Dihydroxy-3-methylpentanoate hydro-lyase | 2,3-Dihydroxy-3-methylvalerate -> H2O + 3MOP | cytosol | 4.2.1.9 | WP_087181533.1 | -
(2R,3S)-3-methylmalate:NAD+ oxidoreductase | NADH + CO2 + 2-Oxobutyrate <-> D-erythro-3-Methylmalate + NAD | cytosol | 1.1.1.85 | WP_087182018.1 | -